AGORA2 Escherichia coli O104 H4 str H112180282: Tyrosine metabolism
Organism: Escherichia coli O104 H4 str H112180282
9 reactions and 22 genes.

reaction | equation | compartment | EC | gene rule | PMID
3, 4-Dihydroxyphenylethyleneglycol:NAD+ Oxidoreductase | 3,4-Dihydroxymandelaldehyde + H+ + NADH <=> 3,4-Dihydroxyphenylethyleneglycol + NAD+ | cytosol | 1.1.1.1 | I1C_RS0110240 or I1C_RS0100850 or I1C_RS1000000129430 or I1C_RS0108895 or I1C_RS0122555 or WP_000737352.1 or I1C_RS0103320 or I1C_RS0124320 or WP_001386983.1 or WP_000061766.1 | -
Arogenate dehydrogenase (NAD+) | L-Arogenate + NAD+ <=> CO2 + NADH + L-tyrosine | cytosol | 1.3.1.43 | 1038927.6.3863_10_23.peg | -
2-iminoacetate synthase | S-Adenosyl-L-methionine + NADPH + L-tyrosine <=> 5-Deoxyadenosine + H+ + Iminoglycine + L-methionine + NADP+ + p-Cresol | cytosol | - | 1038927.6.4809.peg | -
Tyrosine Transaminase | 2-Oxoglutarate + L-tyrosine <=> 3-(4-hydroxyphenyl)pyruvate + L-glutamate | cytosol | 2.6.1.1, 2.6.1.5, 2.6.1.57, 2.6.1.9 | 1038927.6.21_21.peg or 1038927.6.4293_20.peg or 1038927.6.4407_21.peg or 1038927.6.4518_16.peg or 1038927.6.744_21.peg | -
4-Hydroxyphenylpyruvate:oxygen oxidoreductase (decarboxylating) | 2 3-(4-hydroxyphenyl)pyruvate + O2 => 2 4-hydroxyphenylacetate + 2 CO2 | cytosol | - | WP_000815352.1 | -
3-Maleylpyruvate cis-trans-isomerase | Maleylpyruvate <=> 3-Fumarylpyruvate | cytosol | - | WP_000861334.1 or WP_000969376.1 | -
prephenate dehydrogenase | NAD+ + Prephenate => 3-(4-hydroxyphenyl)pyruvate + CO2 + NADH | cytosol | 1.3.1.12 | 1038927.6.3863_10_23.peg | -
PrephenateNADP+ oxidoreductase(decarboxylating) | NADP+ + Prephenate => 3-(4-hydroxyphenyl)pyruvate + CO2 + NADPH | cytosol | 1.3.1.13 | I1C_RS0116990 | -
Tyramine:Oxygen Oxidoreductase (Deaminating) (Flavin-Containing) (Cytosol) | H2O + O2 + Tyramine => (4-hydroxyphenyl)acetaldehyde + Hydrogen peroxide + Ammonium | cytosol | 1.4.3.21, 1.4.3.4, 1.4.9.2, 1.4.99.4 | I1C_RS0109810 | -

Genes: 1038927.6.4809.peg, I1C_RS0110240, I1C_RS0100850, I1C_RS1000000129430, I1C_RS0108895, I1C_RS0122555, WP_000737352.1, I1C_RS0103320, I1C_RS0124320, WP_001386983.1, WP_000061766.1, WP_000815352.1, 1038927.6.3863_10_23.peg, WP_000861334.1, WP_000969376.1, I1C_RS0116990, I1C_RS0109810, 1038927.6.21_21.peg, 1038927.6.4293_20.peg, 1038927.6.4407_21.peg, 1038927.6.4518_16.peg, 1038927.6.744_21.peg